MegaModel for ASV00155 from 3 GCFs (ModelSEED/ProjectNotebooks): Tyrosine, Tryptophan, and Phenylalanine Metabolism
Organism: an organism or community that the file does not name
16 reactions and 19 genes.
The model file names no subsystems; reactions are grouped by the subsystem or pathway that their identifiers have in BiGG, VMH, KEGG or MetaCyc, so a group may be only a fragment of its pathway.

- D-Erythrose 4-phosphate + H2O + Phosphoenolpyruvate → 2-Dehydro-3-deoxy-D-arabino-heptonate 7-phosphate + phosphate in the cytosol. 3-deoxy-D-arabino-heptulosonate 7-phosphate synthetase (EC 4.1.2.15), encoded by unknown genes and (AW18_RS03030 or AW18_RS03035).
- 2-Dehydro-3-deoxy-D-arabino-heptonate 7-phosphate → 3-Dehydroquinate + phosphate in the cytosol. 3-dehydroquinate synthase (EC 4.2.3.4), encoded by AW18_RS05880.
- 3-Dehydroquinate → 3-Dehydroshikimate + H2O in the cytosol. 3-dehydroquinate dehydratase, irreversible (EC 4.2.1.10), encoded by AW18_RS05875.
- 3-Dehydroshikimate + H+ + NADPH ⇌ Shikimate + NADP+ in the cytosol. shikimate dehydrogenase (EC 1.1.1.25), encoded by AW18_RS01400.
- ATP + Shikimate → ADP + H+ + Shikimate 5-phosphate in the cytosol. shikimate kinase (EC 2.7.1.71), encoded by AW18_RS05880.
- Shikimate 5-phosphate + Phosphoenolpyruvate ⇌ 5-O-(1-Carboxyvinyl)-3-phosphoshikimate + phosphate in the cytosol. 3-phosphoshikimate 1-carboxyvinyltransferase (EC 2.5.1.19), encoded by AW18_RS06000.
- 5-O-(1-Carboxyvinyl)-3-phosphoshikimate → chorismate + phosphate in the cytosol. chorismate synthase (EC 4.2.3.5), encoded by AW18_RS05885.
- chorismate + L-glutamine → anthranilate + L-glutamate + H+ + Pyruvate in the cytosol. anthranilate synthase (EC 4.1.3.27), encoded by AW18_RS01095 and AW18_RS01760.
- anthranilate + 5-Phospho-alpha-D-ribose 1-diphosphate → N-(5-Phospho-D-ribosyl)anthranilate + Diphosphate in the cytosol. anthranilate phosphoribosyltransferase (EC 2.4.2.18), encoded by AW18_RS09055.
- 2-Oxoglutarate + L-phenylalanine ⇌ keto-phenylpyruvate + L-glutamate in the cytosol. Phenylalanine Transaminase (EC 2.6.1.1, 2.6.1.42, 2.6.1.5, 2.6.1.57, 2.6.1.58, 2.6.1.9), encoded by AW18_RS03420 or (AW18_RS08525 and unknown gene).
- 2-Oxoglutarate + L-tyrosine ⇌ 3-(4-hydroxyphenyl)pyruvate + L-glutamate in the cytosol. Tyrosine Transaminase (EC 2.6.1.1, 2.6.1.5, 2.6.1.57, 2.6.1.9), encoded by AW18_RS07135 or AW18_RS03175 or AW18_RS03420 or AW18_RS03420 or (AW18_RS08525 and unknown gene).
- H+ + Prephenate → CO2 + H2O + keto-phenylpyruvate in the cytosol. prephenate dehydratase (EC 4.2.1.51), encoded by AW18_RS08845.
- 1-(2-Carboxyphenylamino)-1-deoxy-D-ribulose 5-phosphate + H+ → C-(3-Indolyl)-glycerol 3-phosphate + CO2 + H2O in the cytosol. indole-3-glycerol-phosphate synthase (EC 4.1.1.48), encoded by g.239945.CDS.1665.
- C-(3-Indolyl)-glycerol 3-phosphate + L-serine → L-tryptophan + Glyceraldehyde 3-phosphate + H2O in the cytosol. tryptophan synthase (indoleglycerol phosphate) (EC 4.2.1.20), encoded by AW18_RS01105 and AW18_RS01100.
- C-(3-Indolyl)-glycerol 3-phosphate → Glyceraldehyde 3-phosphate + Indole in the cytosol. tryptophan synthase (indoleglycerol phosphate) (EC 4.1.2.8, 4.2.1.20), encoded by g.239945.CDS.1665 and g.239945.CDS.995.
- Indole + L-serine → H2O + L-tryptophan in the cytosol. tryptophan synthase (indole) (EC 4.2.1.122, 4.2.1.20), encoded by AW18_RS01105 and AW18_RS01100.